One subsystem of output_pathwaytools_CFT073 (PaulineGHG/aucomana), a genome-scale metabolic model of an organism or community that the file does not name: 4 reactions and 6 genes.

- D-glucopyranose + ATP => D-glucopyranose 6-phosphate + ADP + H+ in the cytosol. Glucokinase, encoded by c2927.
- D-glucopyranose 6-phosphate <=> β-D-fructofuranose 6-phosphate in the cytosol. Glucose-6-phosphate isomerase, encoded by c4991.
- ATP + β-D-fructofuranose 6-phosphate => H+ + ADP + β-D-fructose 1,6-bisphosphate in the cytosol. 6-phosphofructokinase isozyme 2, encoded by (c2121) or (c4867).
- β-D-fructose 1,6-bisphosphate <=> glycerone phosphate + D-glyceraldehyde 3-phosphate in the cytosol. Fructose-bisphosphate aldolase class II, encoded by (c3503) or (c2623).

Genes: c2121, c4867, c3503, c2623, c2927, c4991

Subsystem: 1,3-propanediol biosynthesis (engineered)